One subsystem of JX_bin_19_pep (JianfengLiu1/Biohydrogen_GEMs_iMeta), a genome-scale metabolic model of an organism or community that the file does not name: 12 reactions and 7 genes.
The model file names no subsystems; reactions are grouped by the subsystem or pathway that their identifiers have in BiGG, VMH, KEGG or MetaCyc, so a group may be only a fragment of its pathway.

reaction | equation | compartment | EC | gene rule | PMID
Aspartate kinase | L-Aspartate + ATP ⇌ 4-Phospho-L-aspartate + ADP | cytosol | 2.7.2.4 | JX_bin_19_GM000940 | -
Aspartate-semialdehyde dehydrogenase | L-Aspartate 4-semialdehyde + Nicotinamide adenine dinucleotide phosphate + Phosphate ⇌ 4-Phospho-L-aspartate + H+ + Nicotinamide adenine dinucleotide phosphate - reduced | cytosol | 1.2.1.11 | JX_bin_19_GM001227 | -
Homoserine dehydrogenase (NADPH) | L-Homoserine + Nicotinamide adenine dinucleotide phosphate ⇌ L-Aspartate 4-semialdehyde + H+ + Nicotinamide adenine dinucleotide phosphate - reduced | cytosol | 1.1.1.3 | JX_bin_19_GM000942 | -
Dihydrodipicolinate synthase | L-Aspartate 4-semialdehyde + Pyruvate → 2,3-Dihydrodipicolinate + 2 H2O + H+ | cytosol | - | - | -
Dihydrodipicolinate reductase (NADPH) | 2,3-Dihydrodipicolinate + H+ + Nicotinamide adenine dinucleotide phosphate - reduced → Nicotinamide adenine dinucleotide phosphate + 2,3,4,5-Tetrahydrodipicolinate | cytosol | 1.3.1.26 | - | -
Tetrahydrodipicolinate succinylase | H2O + Succinyl-CoA + 2,3,4,5-Tetrahydrodipicolinate → Coenzyme A + N-Succinyl-2-L-amino-6-oxoheptanedioate | cytosol | 2.3.1.117 | - | -
Succinyldiaminopimelate transaminase | 2-Oxoglutarate + N-Succinyl-LL-2,6-diaminoheptanedioate ⇌ L-Glutamate + N-Succinyl-2-L-amino-6-oxoheptanedioate | cytosol | 2.6.1.17 | JX_bin_19_GM000174 or JX_bin_19_GM001229 | -
Homoserine kinase | ATP + L-Homoserine → ADP + H+ + O-Phospho-L-homoserine | cytosol | 2.7.1.39 | - | -
Threonine synthase | H2O + O-Phospho-L-homoserine → Phosphate + L-Threonine | cytosol | 4.2.3.1 | JX_bin_19_GM000918 | -
Succinyl-diaminopimelate desuccinylase | H2O + N-Succinyl-LL-2,6-diaminoheptanedioate → LL-2,6-Diaminoheptanedioate + Succinate | cytosol | 3.5.1.18 | - | -
Diaminopimelate epimerase | LL-2,6-Diaminoheptanedioate ⇌ Meso-2,6-Diaminoheptanedioate | cytosol | 5.1.1.7 | JX_bin_19_GM000172 | -
Diaminopimelate decarboxylase | Meso-2,6-Diaminoheptanedioate + H+ → CO2 + L-Lysine | cytosol | 4.1.1.20 | - | -

Genes: JX_bin_19_GM001227, JX_bin_19_GM000940, JX_bin_19_GM000172, JX_bin_19_GM000942, JX_bin_19_GM000174, JX_bin_19_GM001229, JX_bin_19_GM000918

Subsystem: Threonine and Lysine Metabolism